EMBL GEMs Kosakonia sacchari SP1: Glycine, serine and threonine metabolism
Organism: Kosakonia sacchari SP1
4 reactions and 2 genes.
The model file names no subsystems; reactions are grouped by the subsystem or pathway that their identifiers have in BiGG, VMH, KEGG or MetaCyc, so a group may be only a fragment of its pathway.

1. Betaine-aldehyde dehydrogenase (BETALDHx), EC 1.2.1.8
   Betaine aldehyde + H2O + NAD+ -> Glycine betaine + 2 H+ + NADH  (cytosol)
   Genes: betB

2. Betaine-homocysteine S-methyltransferase (BHMT), EC 2.1.1.5
   Glycine betaine + L-Homocysteine -> L-Methionine + N,N-Dimethylglycine  (cytosol)

3. DMGDH
   FAD + H2O + N,N-Dimethylglycine <-> FADH2 + Formaldehyde + Sarcosine  (cytosol)

4. L-cysteine (CYS), EC 4.2.1.22
   Hydrogen sulfide + L-Serine -> L-Cysteine + H2O  (cytosol)
   Genes: C813_RS27115

Genes: betB, C813_RS27115